EMBL GEMs Sporobacter termitidis DSM 10068: Glycolysis / Gluconeogenesis
Organism: Sporobacter termitidis DSM 10068
18 reactions and 26 genes.
The model file names no subsystems; reactions are grouped by the subsystem or pathway that their identifiers have in BiGG, VMH, KEGG or MetaCyc, so a group may be only a fragment of its pathway.

reaction | equation | compartment | EC | gene rule | PMID
ALCD2y: Alcohol dehydrogenase (ethanol, NADP) | Ethanol + Nicotinamide adenine dinucleotide phosphate ⇌ Acetaldehyde + H+ + Nicotinamide adenine dinucleotide phosphate - reduced | cytosol | 1.1.1.1, 1.1.1.184, 1.1.1.2 | WP_073076835.1 | -
ENO: Enolase | D-Glycerate 2-phosphate ⇌ H2O + Phosphoenolpyruvate | cytosol | 4.2.1.11 | WP_073080376.1 | -
PYK: Pyruvate kinase | ADP + H+ + Phosphoenolpyruvate → ATP + Pyruvate | cytosol | 2.7.1.40 | WP_073082329.1 | -
G6PI3: Glucose 6 phosphate isomerase | Beta D glucose 6 phosphate ⇌ D-Fructose 6-phosphate | cytosol | 5.3.1.9 | - | -
PFK: Phosphofructokinase | ATP + D-Fructose 6-phosphate → ADP + D-Fructose 1,6-bisphosphate + H+ | cytosol | 2.7.1.11 | WP_073075616.1 or WP_073075754.1 | -
FBA: Fructose-bisphosphate aldolase | D-Fructose 1,6-bisphosphate ⇌ Dihydroxyacetone phosphate + Glyceraldehyde 3-phosphate | cytosol | 4.1.2.13 | WP_073075617.1 | -
TPI: Triose-phosphate isomerase | Dihydroxyacetone phosphate ⇌ Glyceraldehyde 3-phosphate | cytosol | 5.3.1.1 | WP_073080368.1 or WP_073080371.1 | -
GAPD: Glyceraldehyde-3-phosphate dehydrogenase | Glyceraldehyde 3-phosphate + Nicotinamide adenine dinucleotide + Phosphate ⇌ 3-Phospho-D-glyceroyl phosphate + H+ + Nicotinamide adenine dinucleotide - reduced | cytosol | 1.2.1.59 | WP_073078617.1 or WP_073078915.1 or WP_073082291.1 | -
PGK: Phosphoglycerate kinase | 3-Phospho-D-glycerate + ATP ⇌ 3-Phospho-D-glyceroyl phosphate + ADP | cytosol | 2.7.2.3 | WP_073080368.1 | -
PGI: Glucose-6-phosphate isomerase | D-Glucose 6-phosphate ⇌ D-Fructose 6-phosphate | cytosol | 5.3.1.9 | WP_073079466.1 | -
HEX1: Hexokinase (D-glucose:ATP) | ATP + D-Glucose → ADP + D-Glucose 6-phosphate + H+ | cytosol | 2.7.1.2 | WP_073082667.1 or WP_084726501.1 | -
PEPCK_re: PEPCK re | GTP + Oxaloacetate → CO2 + GDP + Phosphoenolpyruvate | cytosol | 4.1.1.32 | WP_073082788.1 | -
PGM: Phosphoglycerate mutase | D-Glycerate 2-phosphate ⇌ 3-Phospho-D-glycerate | cytosol | 5.4.2.12 | WP_073077542.1 or WP_073077565.1 or WP_073078337.1 or WP_073079875.1 or WP_073080374.1 | -
GLBRAN2: 1,4-alpha-glucan branching enzyme (glycogen -> bglycogen) | Glycogen → Branching glycogen | cytosol | 2.4.1.18 | WP_073079983.1 | -
GLCP2: Glycogen phosphorylase | Branching glycogen + Phosphate → D-Glucose 1-phosphate | cytosol | 2.4.1.1 | WP_073079901.1 | -
GLGC: Glucose-1-phosphate adenylyltransferase | ATP + D-Glucose 1-phosphate + H+ → ADPglucose + Diphosphate | cytosol | 2.7.7.27 | WP_073079476.1 or WP_073079896.1 or WP_073079899.1 | -
GLCS1: Glycogen synthase (ADPGlc) | ADPglucose → ADP + Glycogen + H+ | cytosol | 2.4.1.21 | WP_073079894.1 | -
GLCP: Glycogen phosphorylase | Glycogen + Phosphate → D-Glucose 1-phosphate | cytosol | - | WP_073079901.1 or WP_073079983.1 | -

Genes: WP_073076835.1, WP_073080376.1, WP_073075617.1, WP_073078617.1, WP_073078915.1, WP_073082291.1, WP_073079983.1, WP_073079901.1, WP_073079894.1, WP_073079476.1, WP_073079896.1, WP_073079899.1, WP_073082667.1, WP_084726501.1, WP_073082788.1, WP_073075616.1, WP_073075754.1, WP_073079466.1, WP_073080368.1, WP_073077542.1, WP_073077565.1, WP_073078337.1, WP_073079875.1, WP_073080374.1, WP_073082329.1, WP_073080371.1